One subsystem of 43771.9 (emmamglass/PATHGENN), a genome-scale metabolic model of Corynebacterium urealyticum: 3 reactions and 1 gene.
The model file names no subsystems; reactions are grouped by the subsystem or pathway that their identifiers have in BiGG, VMH, KEGG or MetaCyc, so a group may be only a fragment of its pathway.
The model names genes by KEGG entries, such as cur:cu0957. These are probably homologs, not this organism's own genes.

1. rxn07804, EC 1.-.-.-
   Trinitrotoluene + 2 NADPH + 2 H+ ⇌ 4-Hydroxylamino-2,6-dinitrotoluene + H2O + 2 NADP  (cytosol)
   Genes: cur:cu0957

2. rxn07807, EC 1.-.-.-
   2 NADH + 2 H+ + Trinitrotoluene ⇌ H2O + 2 NAD + 4-Hydroxylamino-2,6-dinitrotoluene  (cytosol)
   Genes: cur:cu0957

3. rxn07832, EC 1.-.-.-
   2 NADH + 2 H+ + Trinitrotoluene ⇌ 2-Hydroxylamino-4,6-dinitrotoluene + H2O + 2 NAD  (cytosol)
   Genes: cur:cu0957

Subsystem: Nitrotoluene degradation